Ether lipid metabolism in Homo sapiens
Subsystem of blankName (saracardoso/Metabolic_Models), a genome-scale metabolic model of Homo sapiens. It holds 8 reactions and 40 genes.

1. MAR07598, EC 3.1.3.4
   2-acyl-1-alkyl-sn-glycero-3-phosphate + H2O → 1-alkyl-2-acylglycerol + Pi  (cytosol)
   Genes: PLPP1 or LPIN2 or PLPPR2 or PLPPR4 or PLPPR3 or LPIN3 or LPIN1 or PLPP2 or PLPP5 or PLPP3 or PLPP4

2. MAR07600, EC 2.7.8.2
   1-alkyl-2-acylglycerol + CDP-choline → 1-radyl-2-acyl-sn-glycero-3-phosphocholine + CMP + H+  (cytosol)
   Genes: CHPT1 or CEPT1

3. MAR07615, EC 3.1.1.4
   1-radyl-2-acyl-sn-glycero-3-phosphocholine + H2O → 1-organyl-2-lyso-sn-glycero-3-phosphocholine + H+ + fatty acid pool  (cytosol)
   Genes: PLA2G10 or PLA2G3 or PLA2G4C or PLA2G4A or PLA2G2D or PLA2G12A or PLA2G5 or PLA2G12B or PLA2G2F or PLA2G4D or PLB1 or PLA2G4F or JMJD7-PLA2G4B or PLA2G1B or PLAAT3 or PLA2G6 or PLA2G2C or PLA2G4E or PLA2G2A or PLA2G2E or PLA2G4B Closed in the default model.

4. MAR07614, EC 2.3.1.23
   1-organyl-2-lyso-sn-glycero-3-phosphocholine + acyl-CoA pool → 1-radyl-2-acyl-sn-glycero-3-phosphocholine + CoA  (cytosol)
   Genes: LPCAT2 or LPCAT3 or LPCAT1 or LPCAT4 Closed in the default model.

5. MAR07610, EC 2.7.8.2
   1-alkyl-2-acetyl-sn-glycerol + CDP-choline ⇌ 2-acetyl-1-alkyl-sn-glycero-3-phosphocholine + CMP + H+  (cytosol)
   Genes: CHPT1 or CEPT1

6. fatty acyl-CoA reduction
   2 H+ + 2 NADPH + acyl-CoA pool → CoA + 2 NADP+ + Hydroxy Alkyl Chain  (peroxisome)
   Genes: FAR2 or FAR1

7. MAR07602, EC 2.3.1.23
   1-(1-alkenyl)-sn-glycero-3-phosphoethanolamine + acyl-CoA pool → CoA + O-1-alk-1-enyl-2-acyl-sn-glycero-3-phosphoethanolamine  (cytosol)
   Genes: LPCAT2 or LPCAT3 or LPCAT1 or LPCAT4 Closed in the default model.

8. MAR07603, EC 3.1.1.4
   H2O + O-1-alk-1-enyl-2-acyl-sn-glycero-3-phosphoethanolamine → 1-(1-alkenyl)-sn-glycero-3-phosphoethanolamine + H+ + fatty acid pool  (cytosol)
   Genes: PLA2G10 or PLA2G3 or PLA2G4C or PLA2G4A or PLA2G2D or PLA2G12A or PLA2G5 or PLA2G12B or PLA2G2F or PLA2G4D or PLB1 or PLA2G4F or JMJD7-PLA2G4B or PLA2G1B or PLAAT3 or PLA2G6 or PLA2G2C or PLA2G4E or PLA2G2A or PLA2G2E or PLA2G4B Closed in the default model.